Path2Models BMID000000142488: Butirosin and neomycin biosynthesis
Organism: Thioalkalivibrio nitratireducens (strain DSM 14787 / UNIQEM 213 / ALEN2)
1 reaction and 1 gene.
The model assigns no subsystems; reactions are grouped by the KEGG pathway of their KEGG reaction, so a group may be only a fragment of its pathway. Arrows are two-way because the pipeline did not curate directions.

1. ATP:D-glucose 6-phosphotransferase, EC 2.7.1.1, 2.7.1.2
   H(+) + beta-D-glucose 6-phosphate(2-) + ADP <-> ATP + D-glucopyranose  (intracellular)
   Genes: TVNIR_2210